A KEGG organism pathway
Organism: Exaiptasia diaphana (Aiptasia) (Eukaryotes > Animals > other Eumetazoa > Cnidarians)
The steps and any description are KEGG's general ones. This genome's genes are matched to them by orthology.
Only part of this genome's gene assignments is listed here.

Reactions:
* Sulfate => Adenylyl sulfate. ATP + Sulfate <=> Diphosphate + Adenylyl sulfate (R00529, EC 2.7.7.4). Catalysed by 3'-phosphoadenosine 5'-phosphosulfate synthase: 110242575.
* Adenylyl sulfate => 3'-Phosphoadenylyl sulfate. ATP + Adenylyl sulfate <=> ADP + 3'-Phosphoadenylyl sulfate (R00509, EC 2.7.1.25). Catalysed by 3'-phosphoadenosine 5'-phosphosulfate synthase: 110242575.
* Hydrogen sulfide => L-Cysteine. O-Acetyl-L-serine + Hydrogen sulfide <=> L-Cysteine + Acetate (R00897, EC 2.5.1.47). Catalysed by cysteine synthase: 110235827.

This pathway is Sulfur cycle - Exaiptasia diaphana (Aiptasia).
KEGG pathway epa01320
Class: Pathway map

Sulfur is one of the six most common chemical elements CHNOPS that constitute living organisms. This map shows a biogeochemical cycle of sulfur compounds and how different microorganisms are responsible for chemical transformations under different environments including atmospheric, hydrospheric and lithospheric environments. Details of chemical reactions and responsible enzymes are shown in map00920 for Sulfur metabolism. Here chemical transformations are represented by KEGG modules, including sulfur reduction from elemental sulfur to hydrogen sulfide by sulfur-reducing bacteria and archaea, sulfide oxidation from hydrogen sulfide to elemental sulfur by sulfur-oxidizing phototrophs, sulfur oxidataion from thiosulfate to sulfate by sulfur-oxidizing chemotrophs, dissimilatory sulfate reduction by sulfate-reducing bacteria and archaea, and assimilatory sulfate reduction by both prokaryotes and eukaryotes excluding animals.
